A KEGG organism pathway
Organism: Mycobacterium paraintracellulare (Prokaryotes > Bacteria > Actinomycetota > Mycobacterium)
Derived from the reference map by orthology, which does not show that the pathway is active here.

## Reaction sequence 1
(1) Acetyl-[acyl-carrier protein] + Malonyl-[acyl-carrier protein] => Acetoacetyl-[acp]. Acetyl-[acyl-carrier protein] + Malonyl-[acyl-carrier protein] <=> Acetoacetyl-[acp] + CO2 + Acyl-carrier protein (R04355, EC 2.3.1.-). Catalysed by fatty acid synthase, bacteria type: OCQ_14840.
(2) Acetoacetyl-[acp] => (3R)-3-Hydroxybutanoyl-[acyl-carrier protein]. (3R)-3-Hydroxybutanoyl-[acyl-carrier protein] + NADP+ <=> Acetoacetyl-[acp] + NADPH + H+ (R04533, EC 1.1.1.100, 2.3.1.-). Catalysed by 3-oxoacyl-[acyl-carrier protein] reductase: OCQ_07730, OCQ_14020, OCQ_14200, OCQ_16430, OCQ_17410, OCQ_17580, OCQ_17600, OCQ_17850, OCQ_17860, OCQ_27220, OCQ_29340, OCQ_41480, OCQ_41800, OCQ_49280, OCQ_51800, OCQ_51930; fatty acid synthase, bacteria type: OCQ_14840.
(3) (3R)-3-Hydroxybutanoyl-[acyl-carrier protein] => But-2-enoyl-[acyl-carrier protein]. (3R)-3-Hydroxybutanoyl-[acyl-carrier protein] <=> But-2-enoyl-[acyl-carrier protein] + H2O (R04428, EC 2.3.1.-). Catalysed by fatty acid synthase, bacteria type: OCQ_14840.
(4) But-2-enoyl-[acyl-carrier protein] => Butyryl-[acp]. Butyryl-[acp] + NAD+ <=> But-2-enoyl-[acyl-carrier protein] + NADH + H+ (R04429, EC 1.3.1.9, 2.3.1.-). Catalysed by enoyl-[acyl-carrier protein] reductase II: OCQ_24570; fatty acid synthase, bacteria type: OCQ_14840.
(5) Butyryl-[acp] + Malonyl-[acyl-carrier protein] => 3-Oxohexanoyl-[acp]. Butyryl-[acp] + Malonyl-[acyl-carrier protein] <=> 3-Oxohexanoyl-[acp] + CO2 + Acyl-carrier protein (R04952, EC 2.3.1.-). Catalysed by fatty acid synthase, bacteria type: OCQ_14840.
(6) 3-Oxohexanoyl-[acp] => (3R)-3-Hydroxyhexanoyl-[acyl-carrier protein]. (3R)-3-Hydroxyhexanoyl-[acyl-carrier protein] + NADP+ <=> 3-Oxohexanoyl-[acp] + NADPH + H+ (R04953, EC 1.1.1.100, 2.3.1.-). Catalysed by 3-oxoacyl-[acyl-carrier protein] reductase: OCQ_07730, OCQ_14020, OCQ_14200, OCQ_16430, OCQ_17410, OCQ_17580, OCQ_17600, OCQ_17850, OCQ_17860, OCQ_27220, OCQ_29340, OCQ_41480, OCQ_41800, OCQ_49280, OCQ_51800, OCQ_51930; fatty acid synthase, bacteria type: OCQ_14840.
(7) (3R)-3-Hydroxyhexanoyl-[acyl-carrier protein] => trans-Hex-2-enoyl-[acp]. (3R)-3-Hydroxyhexanoyl-[acyl-carrier protein] <=> trans-Hex-2-enoyl-[acp] + H2O (R04954, EC 2.3.1.-). Catalysed by fatty acid synthase, bacteria type: OCQ_14840.
(8) trans-Hex-2-enoyl-[acp] => Hexanoyl-[acp]. Hexanoyl-[acp] + NAD+ <=> trans-Hex-2-enoyl-[acp] + NADH + H+ (R04955, EC 1.3.1.9, 2.3.1.-). Catalysed by enoyl-[acyl-carrier protein] reductase II: OCQ_24570; fatty acid synthase, bacteria type: OCQ_14840.
(9) Hexanoyl-[acp] + Malonyl-[acyl-carrier protein] => 3-Oxooctanoyl-[acp]. Hexanoyl-[acp] + Malonyl-[acyl-carrier protein] <=> 3-Oxooctanoyl-[acp] + CO2 + Acyl-carrier protein (R04957, EC 2.3.1.-). Catalysed by fatty acid synthase, bacteria type: OCQ_14840.
(10) 3-Oxooctanoyl-[acp] => (3R)-3-Hydroxyoctanoyl-[acyl-carrier protein]. (3R)-3-Hydroxyoctanoyl-[acyl-carrier protein] + NADP+ <=> 3-Oxooctanoyl-[acp] + NADPH + H+ (R04536, EC 1.1.1.100, 2.3.1.-). Catalysed by 3-oxoacyl-[acyl-carrier protein] reductase: OCQ_07730, OCQ_14020, OCQ_14200, OCQ_16430, OCQ_17410, OCQ_17580, OCQ_17600, OCQ_17850, OCQ_17860, OCQ_27220, OCQ_29340, OCQ_41480, OCQ_41800, OCQ_49280, OCQ_51800, OCQ_51930; fatty acid synthase, bacteria type: OCQ_14840.
(11) (3R)-3-Hydroxyoctanoyl-[acyl-carrier protein] => trans-Oct-2-enoyl-[acp]. (3R)-3-Hydroxyoctanoyl-[acyl-carrier protein] <=> trans-Oct-2-enoyl-[acp] + H2O (R04537, EC 2.3.1.-). Catalysed by fatty acid synthase, bacteria type: OCQ_14840.
(12) trans-Oct-2-enoyl-[acp] => Octanoyl-[acp]. Octanoyl-[acp] + NAD+ <=> trans-Oct-2-enoyl-[acp] + NADH + H+ (R04958, EC 1.3.1.9, 2.3.1.-). Catalysed by enoyl-[acyl-carrier protein] reductase II: OCQ_24570; fatty acid synthase, bacteria type: OCQ_14840.
(13) Octanoyl-[acp] + Malonyl-[acyl-carrier protein] => 3-Oxodecanoyl-[acp]. Octanoyl-[acp] + Malonyl-[acyl-carrier protein] <=> 3-Oxodecanoyl-[acp] + CO2 + Acyl-carrier protein (R04960, EC 2.3.1.-). Catalysed by fatty acid synthase, bacteria type: OCQ_14840.
(14) 3-Oxodecanoyl-[acp] => (3R)-3-Hydroxydecanoyl-[acyl-carrier protein]. (3R)-3-Hydroxydecanoyl-[acyl-carrier protein] + NADP+ <=> 3-Oxodecanoyl-[acp] + NADPH (R04534, EC 1.1.1.100, 2.3.1.-). Catalysed by 3-oxoacyl-[acyl-carrier protein] reductase: OCQ_07730, OCQ_14020, OCQ_14200, OCQ_16430, OCQ_17410, OCQ_17580, OCQ_17600, OCQ_17850, OCQ_17860, OCQ_27220, OCQ_29340, OCQ_41480, OCQ_41800, OCQ_49280, OCQ_51800, OCQ_51930; fatty acid synthase, bacteria type: OCQ_14840.
(15) (3R)-3-Hydroxydecanoyl-[acyl-carrier protein] => trans-Dec-2-enoyl-[acp]. (3R)-3-Hydroxydecanoyl-[acyl-carrier protein] <=> trans-Dec-2-enoyl-[acp] + H2O (R04535, EC 2.3.1.-). Catalysed by fatty acid synthase, bacteria type: OCQ_14840.
(16) trans-Dec-2-enoyl-[acp] => Decanoyl-[acp]. Decanoyl-[acp] + NAD+ <=> trans-Dec-2-enoyl-[acp] + NADH + H+ (R04961, EC 1.3.1.9, 2.3.1.-). Catalysed by enoyl-[acyl-carrier protein] reductase II: OCQ_24570; fatty acid synthase, bacteria type: OCQ_14840.
(17) Decanoyl-[acp] + Malonyl-[acyl-carrier protein] => 3-Oxododecanoyl-[acp]. Decanoyl-[acp] + Malonyl-[acyl-carrier protein] <=> 3-Oxododecanoyl-[acp] + CO2 + Acyl-carrier protein (R04963, EC 2.3.1.-). Catalysed by fatty acid synthase, bacteria type: OCQ_14840.
(18) 3-Oxododecanoyl-[acp] => (3R)-3-Hydroxydodecanoyl-[acyl-carrier protein]. (3R)-3-Hydroxydodecanoyl-[acyl-carrier protein] + NADP+ <=> 3-Oxododecanoyl-[acp] + NADPH + H+ (R04964, EC 1.1.1.100, 2.3.1.-). Catalysed by 3-oxoacyl-[acyl-carrier protein] reductase: OCQ_07730, OCQ_14020, OCQ_14200, OCQ_16430, OCQ_17410, OCQ_17580, OCQ_17600, OCQ_17850, OCQ_17860, OCQ_27220, OCQ_29340, OCQ_41480, OCQ_41800, OCQ_49280, OCQ_51800, OCQ_51930; fatty acid synthase, bacteria type: OCQ_14840.
(19) (3R)-3-Hydroxydodecanoyl-[acyl-carrier protein] => trans-Dodec-2-enoyl-[acp]. (3R)-3-Hydroxydodecanoyl-[acyl-carrier protein] <=> trans-Dodec-2-enoyl-[acp] + H2O (R04965, EC 2.3.1.-). Catalysed by fatty acid synthase, bacteria type: OCQ_14840.
(20) trans-Dodec-2-enoyl-[acp] => Dodecanoyl-[acyl-carrier protein]. Dodecanoyl-[acyl-carrier protein] + NAD+ <=> trans-Dodec-2-enoyl-[acp] + NADH + H+ (R04724, EC 1.3.1.9, 2.3.1.-). Catalysed by enoyl-[acyl-carrier protein] reductase II: OCQ_24570; fatty acid synthase, bacteria type: OCQ_14840.
(21) Dodecanoyl-[acyl-carrier protein] + Malonyl-[acyl-carrier protein] => 3-Oxotetradecanoyl-[acp]. Dodecanoyl-[acyl-carrier protein] + Malonyl-[acyl-carrier protein] <=> 3-Oxotetradecanoyl-[acp] + CO2 + Acyl-carrier protein (R04726, EC 2.3.1.-). Catalysed by fatty acid synthase, bacteria type: OCQ_14840.
(22) 3-Oxotetradecanoyl-[acp] => (3R)-3-Hydroxytetradecanoyl-[acyl-carrier protein]. (3R)-3-Hydroxytetradecanoyl-[acyl-carrier protein] + NADP+ <=> 3-Oxotetradecanoyl-[acp] + NADPH + H+ (R04566, EC 1.1.1.100, 2.3.1.-). Catalysed by 3-oxoacyl-[acyl-carrier protein] reductase: OCQ_07730, OCQ_14020, OCQ_14200, OCQ_16430, OCQ_17410, OCQ_17580, OCQ_17600, OCQ_17850, OCQ_17860, OCQ_27220, OCQ_29340, OCQ_41480, OCQ_41800, OCQ_49280, OCQ_51800, OCQ_51930; fatty acid synthase, bacteria type: OCQ_14840.
(23) (3R)-3-Hydroxytetradecanoyl-[acyl-carrier protein] => trans-Tetradec-2-enoyl-[acp]. (3R)-3-Hydroxytetradecanoyl-[acyl-carrier protein] <=> trans-Tetradec-2-enoyl-[acp] + H2O (R04568, EC 2.3.1.-). Catalysed by fatty acid synthase, bacteria type: OCQ_14840.
(24) trans-Tetradec-2-enoyl-[acp] => Tetradecanoyl-[acp]. Tetradecanoyl-[acp] + NAD+ <=> trans-Tetradec-2-enoyl-[acp] + NADH + H+ (R04966, EC 1.3.1.9, 2.3.1.-). Catalysed by enoyl-[acyl-carrier protein] reductase II: OCQ_24570; fatty acid synthase, bacteria type: OCQ_14840.
(25) Tetradecanoyl-[acp] + Malonyl-[acyl-carrier protein] => 3-Oxohexadecanoyl-[acp]. Tetradecanoyl-[acp] + Malonyl-[acyl-carrier protein] <=> 3-Oxohexadecanoyl-[acp] + CO2 + Acyl-carrier protein (R04968, EC 2.3.1.-). Catalysed by fatty acid synthase, bacteria type: OCQ_14840.
(26) 3-Oxohexadecanoyl-[acp] => (3R)-3-Hydroxypalmitoyl-[acyl-carrier protein]. (3R)-3-Hydroxypalmitoyl-[acyl-carrier protein] + NADP+ <=> 3-Oxohexadecanoyl-[acp] + NADPH + H+ (R04543, EC 1.1.1.100, 2.3.1.-). Catalysed by 3-oxoacyl-[acyl-carrier protein] reductase: OCQ_07730, OCQ_14020, OCQ_14200, OCQ_16430, OCQ_17410, OCQ_17580, OCQ_17600, OCQ_17850, OCQ_17860, OCQ_27220, OCQ_29340, OCQ_41480, OCQ_41800, OCQ_49280, OCQ_51800, OCQ_51930; fatty acid synthase, bacteria type: OCQ_14840.
(27) (3R)-3-Hydroxypalmitoyl-[acyl-carrier protein] => trans-Hexadec-2-enoyl-[acp]. (3R)-3-Hydroxypalmitoyl-[acyl-carrier protein] <=> trans-Hexadec-2-enoyl-[acp] + H2O (R04544, EC 2.3.1.-). Catalysed by fatty acid synthase, bacteria type: OCQ_14840.
(28) trans-Hexadec-2-enoyl-[acp] => Hexadecanoyl-[acp]. Hexadecanoyl-[acp] + NAD+ <=> trans-Hexadec-2-enoyl-[acp] + NADH + H+ (R04969, EC 1.3.1.9, 2.3.1.-). Catalysed by enoyl-[acyl-carrier protein] reductase II: OCQ_24570; fatty acid synthase, bacteria type: OCQ_14840.

## Reaction sequence 2 (genes listed for only part of it)
(1) Palmitoyl-CoA => trans-Hexadec-2-enoyl-CoA. Palmitoyl-CoA + FAD <=> trans-Hexadec-2-enoyl-CoA + FADH2 (R01279, EC 1.3.3.6, 1.3.8.7, 1.3.8.8). Catalysed by acyl-CoA oxidase: OCQ_19190; acyl-CoA dehydrogenase: OCQ_00320, OCQ_02690, OCQ_07870, OCQ_09720, OCQ_27260, OCQ_28540, OCQ_29300, OCQ_38930, OCQ_39860, OCQ_39950, OCQ_48060, OCQ_49530, OCQ_50700; long-chain-acyl-CoA dehydrogenase: OCQ_28670, OCQ_35660, OCQ_47810.
(2) trans-Hexadec-2-enoyl-CoA <=> (S)-3-Hydroxyhexadecanoyl-CoA. (S)-3-Hydroxyhexadecanoyl-CoA <=> trans-Hexadec-2-enoyl-CoA + H2O (R04738, EC 4.2.1.17). Catalysed by enoyl-CoA hydratase: OCQ_11020, OCQ_15110, OCQ_32220, OCQ_38520; 3-hydroxyacyl-CoA dehydrogenase / enoyl-CoA hydratase / 3-hydroxybutyryl-CoA epimerase: OCQ_08620.
(3) (S)-3-Hydroxyhexadecanoyl-CoA <=> 3-Oxopalmitoyl-CoA. (S)-3-Hydroxyhexadecanoyl-CoA + NAD+ <=> 3-Oxopalmitoyl-CoA + NADH + H+ (R04737, EC 1.1.1.35). Catalysed by 3-hydroxyacyl-CoA dehydrogenase / enoyl-CoA hydratase / 3-hydroxybutyryl-CoA epimerase: OCQ_08620.
(4) 3-Oxopalmitoyl-CoA <=> Tetradecanoyl-CoA + Acetyl-CoA. Tetradecanoyl-CoA + Acetyl-CoA <=> CoA + 3-Oxopalmitoyl-CoA (R03991, EC 2.3.1.16). Catalysed by acetyl-CoA acyltransferase: OCQ_05280, OCQ_05400, OCQ_16670, OCQ_07890, OCQ_11870, OCQ_36300, OCQ_41580.
(5) Tetradecanoyl-CoA => trans-Tetradec-2-enoyl-CoA. Tetradecanoyl-CoA + FAD <=> trans-Tetradec-2-enoyl-CoA + FADH2 (R03990, EC 1.3.3.6, 1.3.8.7, 1.3.8.8). Catalysed by acyl-CoA oxidase: OCQ_19190; acyl-CoA dehydrogenase: OCQ_00320, OCQ_02690, OCQ_07870, OCQ_09720, OCQ_27260, OCQ_28540, OCQ_29300, OCQ_38930, OCQ_39860, OCQ_39950, OCQ_48060, OCQ_49530, OCQ_50700; long-chain-acyl-CoA dehydrogenase: OCQ_28670, OCQ_35660, OCQ_47810.
(6) trans-Tetradec-2-enoyl-CoA <=> (S)-3-Hydroxytetradecanoyl-CoA. (S)-3-Hydroxytetradecanoyl-CoA <=> trans-Tetradec-2-enoyl-CoA + H2O (R04740, EC 4.2.1.17). Catalysed by enoyl-CoA hydratase: OCQ_11020, OCQ_15110, OCQ_32220, OCQ_38520; 3-hydroxyacyl-CoA dehydrogenase / enoyl-CoA hydratase / 3-hydroxybutyryl-CoA epimerase: OCQ_08620.
(7) (S)-3-Hydroxytetradecanoyl-CoA <=> 3-Oxotetradecanoyl-CoA. (S)-3-Hydroxytetradecanoyl-CoA + NAD+ <=> 3-Oxotetradecanoyl-CoA + NADH (R04739, EC 1.1.1.35). Catalysed by 3-hydroxyacyl-CoA dehydrogenase / enoyl-CoA hydratase / 3-hydroxybutyryl-CoA epimerase: OCQ_08620.
(8) 3-Oxotetradecanoyl-CoA <=> Lauroyl-CoA + Acetyl-CoA. Lauroyl-CoA + Acetyl-CoA <=> CoA + 3-Oxotetradecanoyl-CoA (R03858, EC 2.3.1.16). Catalysed by acetyl-CoA acyltransferase: OCQ_05280, OCQ_05400, OCQ_16670, OCQ_07890, OCQ_11870, OCQ_36300, OCQ_41580.
(9) Lauroyl-CoA => 2-trans-Dodecenoyl-CoA. Lauroyl-CoA + FAD <=> 2-trans-Dodecenoyl-CoA + FADH2 (R03857, EC 1.3.3.6, 1.3.8.7, 1.3.8.8). Catalysed by acyl-CoA oxidase: OCQ_19190; acyl-CoA dehydrogenase: OCQ_00320, OCQ_02690, OCQ_07870, OCQ_09720, OCQ_27260, OCQ_28540, OCQ_29300, OCQ_38930, OCQ_39860, OCQ_39950, OCQ_48060, OCQ_49530, OCQ_50700; long-chain-acyl-CoA dehydrogenase: OCQ_28670, OCQ_35660, OCQ_47810.
(10) 2-trans-Dodecenoyl-CoA <=> (S)-3-Hydroxydodecanoyl-CoA. (S)-3-Hydroxydodecanoyl-CoA <=> 2-trans-Dodecenoyl-CoA + H2O (R04170, EC 4.2.1.17). Catalysed by enoyl-CoA hydratase: OCQ_11020, OCQ_15110, OCQ_32220, OCQ_38520; 3-hydroxyacyl-CoA dehydrogenase / enoyl-CoA hydratase / 3-hydroxybutyryl-CoA epimerase: OCQ_08620.
(11) (S)-3-Hydroxydodecanoyl-CoA <=> 3-Oxododecanoyl-CoA. (S)-3-Hydroxydodecanoyl-CoA + NAD+ <=> 3-Oxododecanoyl-CoA + NADH + H+ (R04741, EC 1.1.1.35). Catalysed by 3-hydroxyacyl-CoA dehydrogenase / enoyl-CoA hydratase / 3-hydroxybutyryl-CoA epimerase: OCQ_08620.
(12) 3-Oxododecanoyl-CoA <=> Decanoyl-CoA + Acetyl-CoA. Decanoyl-CoA + Acetyl-CoA <=> CoA + 3-Oxododecanoyl-CoA (R04742, EC 2.3.1.16). Catalysed by acetyl-CoA acyltransferase: OCQ_05280, OCQ_05400, OCQ_16670, OCQ_07890, OCQ_11870, OCQ_36300, OCQ_41580.
(13) Decanoyl-CoA => trans-Dec-2-enoyl-CoA. Decanoyl-CoA + FAD <=> trans-Dec-2-enoyl-CoA + FADH2 (R04754, EC 1.3.3.6, 1.3.8.7, 1.3.8.8). Catalysed by acyl-CoA oxidase: OCQ_19190; acyl-CoA dehydrogenase: OCQ_00320, OCQ_02690, OCQ_07870, OCQ_09720, OCQ_27260, OCQ_28540, OCQ_29300, OCQ_38930, OCQ_39860, OCQ_39950, OCQ_48060, OCQ_49530, OCQ_50700; long-chain-acyl-CoA dehydrogenase: OCQ_28670, OCQ_35660, OCQ_47810.
(14) trans-Dec-2-enoyl-CoA <=> (S)-Hydroxydecanoyl-CoA. (S)-Hydroxydecanoyl-CoA <=> trans-Dec-2-enoyl-CoA + H2O (R04744, EC 4.2.1.17). Catalysed by enoyl-CoA hydratase: OCQ_11020, OCQ_15110, OCQ_32220, OCQ_38520; 3-hydroxyacyl-CoA dehydrogenase / enoyl-CoA hydratase / 3-hydroxybutyryl-CoA epimerase: OCQ_08620.
(15) (S)-Hydroxydecanoyl-CoA <=> 3-Oxodecanoyl-CoA. Reaction R04743. No gene is listed for this step.
(16) 3-Oxodecanoyl-CoA <=> Octanoyl-CoA + Acetyl-CoA. Octanoyl-CoA + Acetyl-CoA <=> CoA + 3-Oxodecanoyl-CoA (R03778, EC 2.3.1.16). Catalysed by acetyl-CoA acyltransferase: OCQ_05280, OCQ_05400, OCQ_16670, OCQ_07890, OCQ_11870, OCQ_36300, OCQ_41580.
(17) Octanoyl-CoA => trans-Oct-2-enoyl-CoA. Octanoyl-CoA + FAD <=> trans-Oct-2-enoyl-CoA + FADH2 (R03777, EC 1.3.3.6, 1.3.8.7, 1.3.8.8). Catalysed by acyl-CoA oxidase: OCQ_19190; acyl-CoA dehydrogenase: OCQ_00320, OCQ_02690, OCQ_07870, OCQ_09720, OCQ_27260, OCQ_28540, OCQ_29300, OCQ_38930, OCQ_39860, OCQ_39950, OCQ_48060, OCQ_49530, OCQ_50700; long-chain-acyl-CoA dehydrogenase: OCQ_28670, OCQ_35660, OCQ_47810.
(18) trans-Oct-2-enoyl-CoA <=> (S)-3-Hydroxyoctanoyl-CoA. (S)-3-Hydroxyoctanoyl-CoA <=> trans-Oct-2-enoyl-CoA + H2O (R04746, EC 4.2.1.17). Catalysed by enoyl-CoA hydratase: OCQ_11020, OCQ_15110, OCQ_32220, OCQ_38520; 3-hydroxyacyl-CoA dehydrogenase / enoyl-CoA hydratase / 3-hydroxybutyryl-CoA epimerase: OCQ_08620.
(19) (S)-3-Hydroxyoctanoyl-CoA <=> 3-Oxooctanoyl-CoA. (S)-3-Hydroxyoctanoyl-CoA + NAD+ <=> 3-Oxooctanoyl-CoA + NADH + H+ (R04745, EC 1.1.1.35). Catalysed by 3-hydroxyacyl-CoA dehydrogenase / enoyl-CoA hydratase / 3-hydroxybutyryl-CoA epimerase: OCQ_08620.
(20) 3-Oxooctanoyl-CoA <=> Hexanoyl-CoA + Acetyl-CoA. Hexanoyl-CoA + Acetyl-CoA <=> CoA + 3-Oxooctanoyl-CoA (R04747, EC 2.3.1.16). Catalysed by acetyl-CoA acyltransferase: OCQ_05280, OCQ_05400, OCQ_16670, OCQ_07890, OCQ_11870, OCQ_36300, OCQ_41580.
(21) Hexanoyl-CoA => trans-Hex-2-enoyl-CoA. Hexanoyl-CoA + FAD <=> trans-Hex-2-enoyl-CoA + FADH2 (R04751, EC 1.3.3.6, 1.3.8.7, 1.3.8.8). Catalysed by acyl-CoA oxidase: OCQ_19190; acyl-CoA dehydrogenase: OCQ_00320, OCQ_02690, OCQ_07870, OCQ_09720, OCQ_27260, OCQ_28540, OCQ_29300, OCQ_38930, OCQ_39860, OCQ_39950, OCQ_48060, OCQ_49530, OCQ_50700; long-chain-acyl-CoA dehydrogenase: OCQ_28670, OCQ_35660, OCQ_47810.
(22) trans-Hex-2-enoyl-CoA <=> (S)-Hydroxyhexanoyl-CoA. (S)-Hydroxyhexanoyl-CoA <=> trans-Hex-2-enoyl-CoA + H2O (R04749, EC 4.2.1.17). Catalysed by enoyl-CoA hydratase: OCQ_11020, OCQ_15110, OCQ_32220, OCQ_38520; 3-hydroxyacyl-CoA dehydrogenase / enoyl-CoA hydratase / 3-hydroxybutyryl-CoA epimerase: OCQ_08620.
(23) (S)-Hydroxyhexanoyl-CoA <=> 3-Oxohexanoyl-CoA. (S)-Hydroxyhexanoyl-CoA + NAD+ <=> 3-Oxohexanoyl-CoA + NADH + H+ (R04748, EC 1.1.1.35). Catalysed by 3-hydroxyacyl-CoA dehydrogenase / enoyl-CoA hydratase / 3-hydroxybutyryl-CoA epimerase: OCQ_08620.
(24) 3-Oxohexanoyl-CoA <=> Butanoyl-CoA + Acetyl-CoA. Acetyl-CoA + Butanoyl-CoA <=> CoA + 3-Oxohexanoyl-CoA (R01177, EC 2.3.1.16, 2.3.1.9). Catalysed by acetyl-CoA C-acetyltransferase: OCQ_05280, OCQ_05400, OCQ_05610, OCQ_07390, OCQ_08610, OCQ_09200, OCQ_09570, OCQ_11060, OCQ_13750, OCQ_14030, OCQ_14300, OCQ_16500, OCQ_16520, OCQ_16670, OCQ_19740, OCQ_25370, OCQ_26940, OCQ_28900, OCQ_29260, OCQ_38900, OCQ_49270; acetyl-CoA acyltransferase: OCQ_05280, OCQ_05400, OCQ_16670, OCQ_07890, OCQ_11870, OCQ_36300, OCQ_41580.
(25) Butanoyl-CoA <=> Crotonoyl-CoA. Butanoyl-CoA + FAD <=> FADH2 + Crotonoyl-CoA (R01175, EC 1.3.3.6, 1.3.8.7). Catalysed by acyl-CoA oxidase: OCQ_19190; acyl-CoA dehydrogenase: OCQ_00320, OCQ_02690, OCQ_07870, OCQ_09720, OCQ_27260, OCQ_28540, OCQ_29300, OCQ_38930, OCQ_39860, OCQ_39950, OCQ_48060, OCQ_49530, OCQ_50700.
(26) Crotonoyl-CoA <=> (S)-3-Hydroxybutanoyl-CoA. (S)-3-Hydroxybutanoyl-CoA <=> Crotonoyl-CoA + H2O (R03026, EC 4.2.1.17). Catalysed by enoyl-CoA hydratase: OCQ_11020, OCQ_15110, OCQ_32220, OCQ_38520; 3-hydroxyacyl-CoA dehydrogenase / enoyl-CoA hydratase / 3-hydroxybutyryl-CoA epimerase: OCQ_08620.
(27) (S)-3-Hydroxybutanoyl-CoA <=> Acetoacetyl-CoA. (S)-3-Hydroxybutanoyl-CoA + NAD+ <=> Acetoacetyl-CoA + NADH + H+ (R01975, EC 1.1.1.35). Catalysed by 3-hydroxyacyl-CoA dehydrogenase / enoyl-CoA hydratase / 3-hydroxybutyryl-CoA epimerase: OCQ_08620.
(28) Acetoacetyl-CoA <=> Acetyl-CoA. 2 Acetyl-CoA <=> CoA + Acetoacetyl-CoA (R00238, EC 2.3.1.16, 2.3.1.9). Catalysed by acetyl-CoA C-acetyltransferase: OCQ_05280, OCQ_05400, OCQ_05610, OCQ_07390, OCQ_08610, OCQ_09200, OCQ_09570, OCQ_11060, OCQ_13750, OCQ_14030, OCQ_14300, OCQ_16500, OCQ_16520, OCQ_16670, OCQ_19740, OCQ_25370, OCQ_26940, OCQ_28900, OCQ_29260, OCQ_38900, OCQ_49270; acetyl-CoA acyltransferase: OCQ_05280, OCQ_05400, OCQ_16670, OCQ_07890, OCQ_11870, OCQ_36300, OCQ_41580.

## Reaction sequence 3
(1) Acetyl-CoA => Malonyl-CoA. ATP + Acetyl-CoA + HCO3- <=> ADP + Orthophosphate + Malonyl-CoA (R00742, EC 6.4.1.2). Catalysed by acetyl-CoA carboxylase biotin carboxyl carrier protein: OCQ_41390; acetyl-CoA/propionyl-CoA/long-chain acyl-CoA carboxylase, biotin carboxylase, biotin carboxyl carrier protein: OCQ_42490; acetyl-CoA/propionyl-CoA carboxylase carboxyl transferase subunit: OCQ_20870.
(2) Malonyl-CoA => Malonyl-[acyl-carrier protein]. Malonyl-CoA + Acyl-carrier protein <=> CoA + Malonyl-[acyl-carrier protein] (R01626, EC 2.3.1.39, 2.3.1.-). Catalysed by [acyl-carrier-protein] S-malonyltransferase: OCQ_20920, OCQ_45200; fatty acid synthase, bacteria type: OCQ_14840.
(3) From the substrate of step 1: Acetyl-CoA => Acetyl-[acyl-carrier protein]. Acetyl-CoA + Acyl-carrier protein <=> CoA + Acetyl-[acyl-carrier protein] (R01624, EC 2.3.1.-). Catalysed by fatty acid synthase, bacteria type: OCQ_14840.
(4) Acetyl-[acyl-carrier protein] + Malonyl-[acyl-carrier protein] => Acetoacetyl-[acp]. Reaction R04355 (OCQ_14840), as in step 1 of reaction sequence 1.
* Alternative to steps 3-4: Acetyl-CoA + Malonyl-[acyl-carrier protein] => Acetoacetyl-[acp]. Acetyl-CoA + Malonyl-[acyl-carrier protein] <=> Acetoacetyl-[acp] + CoA + CO2 (R10707, EC 2.3.1.180). Catalysed by 3-oxoacyl-[acyl-carrier-protein] synthase III: OCQ_44240.

## Further reactions
* (6Z,9Z,12Z,15Z,18Z,21Z)-Tetracosahexaenoyl-CoA => (2E,6Z,9Z,12Z,15Z,18Z,21Z)-Tetracosaheptaenoyl-CoA. (6Z,9Z,12Z,15Z,18Z,21Z)-Tetracosahexaenoyl-CoA + Oxygen <=> (2E,6Z,9Z,12Z,15Z,18Z,21Z)-Tetracosaheptaenoyl-CoA + Hydrogen peroxide (R07934, EC 1.3.3.6). Catalysed by acyl-CoA oxidase: OCQ_19190.
* (6Z,9Z,12Z,15Z,18Z)-Tetracosapentaenoyl-CoA => (2E,6Z,9Z,12Z,15Z,18Z)-Tetracosahexaenoyl-CoA. (6Z,9Z,12Z,15Z,18Z)-Tetracosapentaenoyl-CoA + Oxygen <=> (2E,6Z,9Z,12Z,15Z,18Z)-Tetracosahexaenoyl-CoA + Hydrogen peroxide (R07950, EC 1.3.3.6). Catalysed by acyl-CoA oxidase: OCQ_19190.
* Hexadecanoic acid => Palmitoyl-CoA. ATP + Hexadecanoic acid + CoA <=> AMP + Palmitoyl-CoA + Diphosphate (R01280, EC 6.2.1.3). Catalysed by long-chain-fatty-acid---CoA ligase: OCQ_14130, OCQ_17900, OCQ_21650, OCQ_28710, OCQ_41820.
* Hexadecanoyl-[acp] => 3-Oxostearoyl-[acp]. Hexadecanoyl-[acp] + Malonyl-[acyl-carrier protein] <=> 3-Oxostearoyl-[acp] + Acyl-carrier protein + CO2 (R07762, EC 2.3.1.-). Catalysed by fatty acid synthase, bacteria type: OCQ_14840.
* 3-Oxostearoyl-[acp] => (3R)-3-Hydroxyoctadecanoyl-[acyl-carrier protein]. 3-Oxostearoyl-[acp] + NADPH + H+ <=> (3R)-3-Hydroxyoctadecanoyl-[acyl-carrier protein] + NADP+ (R07763, EC 1.1.1.100, 2.3.1.-). Catalysed by 3-oxoacyl-[acyl-carrier protein] reductase: OCQ_07730, OCQ_14020, OCQ_14200, OCQ_16430, OCQ_17410, OCQ_17580, OCQ_17600, OCQ_17850, OCQ_17860, OCQ_27220, OCQ_29340, OCQ_41480, OCQ_41800, OCQ_49280, OCQ_51800, OCQ_51930; fatty acid synthase, bacteria type: OCQ_14840.
* (3R)-3-Hydroxyoctadecanoyl-[acyl-carrier protein] => (2E)-Octadecenoyl-[acp]. (3R)-3-Hydroxyoctadecanoyl-[acyl-carrier protein] <=> (2E)-Octadecenoyl-[acp] + H2O (R07764, EC 2.3.1.-). Catalysed by fatty acid synthase, bacteria type: OCQ_14840.
* (2E)-Octadecenoyl-[acp] => Octadecanoyl-[acyl-carrier protein]. (2E)-Octadecenoyl-[acp] + NADH + H+ <=> Octadecanoyl-[acyl-carrier protein] + NAD+ (R07765, EC 1.3.1.9, 2.3.1.-). Catalysed by enoyl-[acyl-carrier protein] reductase II: OCQ_24570; fatty acid synthase, bacteria type: OCQ_14840.
* Links Octadecanoyl-[acyl-carrier protein] and Oleoyl-[acyl-carrier protein]. Octadecanoyl-[acyl-carrier protein] + 2 Reduced ferredoxin + Oxygen + 2 H+ <=> Oleoyl-[acyl-carrier protein] + 2 Oxidized ferredoxin + 2 H2O (R03370, EC 1.14.19.2). Catalysed by acyl-[acyl-carrier protein] desaturase: OCQ_06900; acyl-[acyl-carrier protein] desaturase: OCQ_11230.
* Hexadecanoyl-[acp] => Palmitoyl-CoA. Hexadecanoyl-[acp] + CoA <=> Palmitoyl-CoA + Acyl-carrier protein (R10700, EC 2.3.1.-). Catalysed by fatty acid synthase, bacteria type: OCQ_14840.
* Links Stearoyl-CoA and Oleoyl-CoA. Stearoyl-CoA + NADPH + H+ + Oxygen <=> Oleoyl-CoA + NADP+ + 2 H2O (R12048, EC 1.14.19.-). Catalysed by NADPH-dependent stearoyl-CoA 9-desaturase: OCQ_10820, OCQ_26880, OCQ_27590, OCQ_41630, OCQ_50960; stearoyl-CoA 9-desaturase NADPH oxidoreductase: OCQ_26890, OCQ_41640, OCQ_50970.

The pathway described above: Fatty acid metabolism - Mycobacterium paraintracellulare
KEGG pathway mir01212
Class: Pathway map

## Modules complete in this genome
* beta-Oxidation, acyl-CoA synthesis (M00086)
* Fatty acid biosynthesis, initiation (M00082)
* Fatty acid biosynthesis, elongation (M00083)
* beta-Oxidation (M00087)
